Citric acid cycle in Salmonella enterica subsp enterica serovar Typhimurium str 4 74
Subsystem of AGORA2 Salmonella enterica subsp enterica serovar Typhimurium str 4 74, a genome-scale metabolic model of Salmonella enterica subsp enterica serovar Typhimurium str 4 74, version 2.01. It holds 23 reactions and 39 genes.

1. aconitase (half-reaction A, Citrate hydro-lyase) (ACONTa), EC 4.2.1.3
   Citrate <-> cis-Aconitate + Water  (cytosol)
   Genes: AX02_RS04605 or (AX02_RS12770 and (AX02_RS12770 or WP_000099475.1))
   MetaNetX MNXR443

2. aconitase (half-reaction B, Isocitrate hydro-lyase) (ACONTb), EC 4.2.1.3
   cis-Aconitate + Water <-> Isocitrate  (cytosol)
   Genes: AX02_RS04605 or (AX02_RS12770 and (WP_000099475.1 or AX02_RS12770))
   MetaNetX MNXR30609

3. isocitrate dehydrogenase NAD irreversible (ICDHxi)
   Isocitrate + Nicotinamide adenine dinucleotide -> 2-Oxoglutarate + Carbon dioxide + Nicotinamide adenine dinucleotide - reduced  (cytosol)

4. 2-oxoglutarate dehydrogenase (r0163c), EC 1.2.4.2
   2-Oxoglutarate + proton + Thiamine diphosphate -> 3-Carboxy-1-hydroxypropyl-ThPP + Carbon dioxide  (cytosol)
   Genes: 909946.3.169_13.peg or 909946.3.781_11.peg or 909946.3.782_12.peg
   MetaNetX MNXR70375

5. 3-Carboxy-1-hydroxypropyl-ThPP:lipoamide (3CARLPDH), EC 1.2.4.2
   3-Carboxy-1-hydroxypropyl-ThPP + lipoamide <-> S-Succinyldihydrolipoamide + Thiamine diphosphate  (cytosol)
   Genes: 909946.3.169_13.peg or 909946.3.781_11.peg or 909946.3.782_12.peg
   MetaNetX MNXR79613

6. Isocitrate Dehydrogenase (NADP) (ICDHy), EC 1.1.1.42
   Isocitrate + Nicotinamide adenine dinucleotide phosphate -> 2-Oxoglutarate + Carbon dioxide + Nicotinamide adenine dinucleotide phosphate - reduced  (cytosol)
   Genes: 909946.3.1268_7.peg

7. Isocitrate lyase (ICL), EC 4.1.3.1
   Isocitrate -> glyoxylate + Succinate  (cytosol)
   Genes: 909946.3.4438_41.peg
   MetaNetX MNXR31733

8. succinate dehydrogenase (SUCD1i)
   Flavin adenine dinucleotide oxidized + Succinate -> Flavin adenine dinucleotide reduced + Fumarate  (cytosol)

9. fumarate reductase (FRD2), EC 1.3.99.1
   Fumarate + Menaquinol 8 -> Menaquinone 8 + Succinate  (cytosol)
   Genes: 909946.3.4614_26.peg or 909946.3.4615_24.peg
   MetaNetX MNXR26704

10. succinate dehydrogenase (irreversible) (menaquinone8) (SUCDimq)
   Menaquinone 8 + Succinate -> Fumarate + Menaquinol 8  (cytosol)
   Genes: 909946.3.777_29.peg or 909946.3.778_33.peg

11. fumarate reductase (FRD3), EC 1.3.99.1
   2-Demethylmenaquinol 8 + Fumarate -> 2-Demethylmenaquinone 8 + Succinate  (cytosol)
   Genes: 909946.3.4614_26.peg or 909946.3.4615_24.peg
   MetaNetX MNXR69006

12. succinate dehydrogenase (irreversible) (SUCDi), EC 1.3.5.2
   Ubiquinone-8 + Succinate -> Fumarate + Ubiquinol-8  (cytosol)
   Genes: 909946.3.777_29.peg or 909946.3.778_33.peg
   MetaNetX MNXR69008

13. fumarate reductase (FRD7), EC 1.3.99.1
   Fumarate + Ubiquinol-8 -> Ubiquinone-8 + Succinate  (cytosol)

14. succinyl-CoA synthetase (ADP-forming) (SUCOAS), EC 6.2.1.5
   ATP + Coenzyme A + Succinate <-> ADP + hydrogenphosphate + Succinyl-CoA  (cytosol)
   Genes: 909946.3.784_21.peg or 909946.3.785_20.peg
   MetaNetX MNXR4958

15. succinyl-CoA:enzyme N6-(dihydrolipoyl)lysine S-succinyltransferase, irreversible (r0556ci)
   dihydrolipoamide + Succinyl-CoA -> S-Succinyldihydrolipoamide + Coenzyme A  (cytosol)
   Genes: 909946.3.169_13.peg or 909946.3.781_11.peg or 909946.3.782_12.peg

16. Fumarase (FUM), EC 4.2.1.2
   Fumarate + Water <-> L-malate  (cytosol)
   Genes: 909946.3.1507_34.peg or 909946.3.1508_36.peg or 909946.3.4570_35.peg or 909946.3.4600_36.peg
   Rhea 12463; KEGG R01082; MetaNetX MNXR99705

17. Malate Dehydrogenase (MDH), EC 1.1.1.299, 1.1.1.37
   L-malate + Nicotinamide adenine dinucleotide <-> proton + Nicotinamide adenine dinucleotide - reduced + Oxaloacetate  (cytosol)
   Genes: 909946.3.3307_38.peg or 909946.3.3604_38.peg
   Rhea 21435; KEGG R00342; MetaNetX MNXR101439

18. ITP oxaloacetate carboxy lyase adding ITP phosphoenolpyruvate forming, irreversible (OAACLi)
   ITP(3-) + Oxaloacetate -> Carbon dioxide + IDP(3-) + Phosphoenolpyruvate  (cytosol)
   Genes: AX02_RS23955 or WP_001541625.1

19. Oxaloacetate synthase, reversible (OAASr), EC 2.3.3.1, 2.3.3.3, 4.1.3.7
   Citrate + Coenzyme A + proton <-> Acetyl-CoA + Water + Oxaloacetate  (cytosol)
   Genes: 909946.3.776.peg
   MetaNetX MNXR1298

20. phosphoenolpyruvate carboxykinase (PPCK), EC 4.1.1.49
   ATP + Oxaloacetate -> ADP + Carbon dioxide + Phosphoenolpyruvate  (cytosol)
   Genes: AX02_RS22745

21. malic enzyme (NAD) (ME1), EC 1.1.1.38
   L-malate + Nicotinamide adenine dinucleotide -> Carbon dioxide + Nicotinamide adenine dinucleotide - reduced + Pyruvate  (cytosol)
   Genes: AX02_RS11970 or WP_000450511.1
   MetaNetX MNXR3470

22. Citrate Lyase (CITL), EC 4.1.3.6
   Citrate -> Acetate + Oxaloacetate  (cytosol)
   Genes: (AX02_RS07080 or AX02_RS04075) or (AX02_RS04080 or AX02_RS07075) or (AX02_RS07085 or AX02_RS04070)
   Rhea 10763; KEGG R00362; MetaNetX MNXR96731

23. succinate dehyrdogenase (SUCD4), EC 1.3.99.1
   Flavin adenine dinucleotide reduced + Ubiquinone-8 <-> Flavin adenine dinucleotide oxidized + Ubiquinol-8  (cytosol)
   Genes: ((WP_000775561.1 or AX02_RS02415 or AX02_RS07665) and (AX02_RS07670 or AX02_RS02410)) or AX02_RS07655 or AX02_RS07660
   MetaNetX MNXR84240